output_orthofinder_from_ec042 (PaulineGHG/aucomana): purine nucleobases degradation I (anaerobic)
Organism: an organism or community that the file does not name
5 reactions and 8 genes.

1. Acetate kinase
   ATP + acetate ⇌ ADP + acetyl phosphate  (cytosol)
   Genes: (EcHS_A3303) or (EcHS_A2446)

2. guanine deaminase
   H+ + H2O + guanine → ammonium + xanthine  (cytosol)
   Genes: EcHS_A3043

3. bifunctional protein FolD [includes: methylenetetrahydrofolat dehydrogenase; methenyltetrahydrofolate cyclohydrolase]
   a 5,10-methenyltetrahydrofolate + H2O ⇌ an N10-formyltetrahydrofolate + H+  (cytosol)
   Genes: EcHS_A0603

4. formyltetrahydrofolate deformylase
   an N10-formyltetrahydrofolate + H2O → a tetrahydrofolate + formate + H+  (cytosol)
   Genes: EcHS_A1340

5. formate dehydrogenase-O, major subunit
   formate + NAD+ ⇌ CO2 + NADH  (cytosol)
   Genes: (EcHS_A4122) or (EcHS_A1557) or (EcHS_A4324)

Genes: EcHS_A4122, EcHS_A1557, EcHS_A4324, EcHS_A3303, EcHS_A2446, EcHS_A1340, EcHS_A3043, EcHS_A0603